Novobiocin biosynthesis - Burkholderia mallei 2002734299
KEGG pathway bmab00401
Organism: Burkholderia mallei 2002734299 (Prokaryotes > Bacteria > Betaproteobacteria > Burkholderia)
Projected from a reference pathway through KEGG orthologs, so not all of it need apply to this organism.
Class: Metabolism > Biosynthesis of other secondary metabolites

## Reactions
- L-Tyrosine <=> 3-(4-Hydroxyphenyl)pyruvate. L-Tyrosine + 2-Oxoglutarate <=> 3-(4-Hydroxyphenyl)pyruvate + L-Glutamate (R00734, EC 2.6.1.57, 2.6.1.9). Catalysed by histidinol-phosphate aminotransferase: BM45_1709, hisC (BM45_2868), hisC (BM45_22); aromatic-amino-acid transaminase: BM45_4977, BM45_3758.
